AGORA 1.03 Clostridium innocuum 2959: Starch and sucrose metabolism
Organism: Clostridium innocuum 2959
16 reactions and 23 genes.

1. Amylomaltase (maltotriose), EC 2.4.1.25
   Maltose + maltotriose => D-glucose + Maltotetraose  (cytosol)
   Genes: g.32468.CDS.2503

2. beta-glucosidase (methyl-alpha-D-glucoside)
   Water + alpha-Methyl-D-glucoside <=> D-glucose + methanol  (cytosol)
   Genes: g.32468.CDS.1899 or g.32468.CDS.2466 or g.32468.CDS.976 or g.32468.CDS.963 or g.32468.CDS.2526 or g.32468.CDS.1374 or g.32468.CDS.2665 or g.32468.CDS.1821 or g.32468.CDS.1881

3. beta-glucosidase
   Water + beta-Methylglucoside <=> D-glucose + methanol  (cytosol)
   Genes: g.32468.CDS.963 or g.32468.CDS.976 or g.32468.CDS.1899 or g.32468.CDS.2466 or g.32468.CDS.1374 or g.32468.CDS.2665 or g.32468.CDS.1821 or g.32468.CDS.1881 or g.32468.CDS.2526

4. Amylomaltase (maltotetraose), EC 2.4.1.25
   Maltose + Maltotetraose => D-glucose + maltopentaose  (cytosol)
   Genes: g.32468.CDS.2503

5. Amylomaltase (maltopentaose), EC 2.4.1.25
   Maltose + maltopentaose => D-glucose + Maltohexaose  (cytosol)
   Genes: g.32468.CDS.2503

6. Amylomaltase (maltohexaose), EC 2.4.1.25
   Maltose + Maltohexaose => D-glucose + maltoheptaose  (cytosol)
   Genes: g.32468.CDS.2503

7. 1,4-beta-D-Glucan glucohydrolase, EC 3.2.1.21, 3.2.1.74
   cellobiose + Water => 2 D-glucose  (cytosol)
   Genes: g.32468.CDS.963 or g.32468.CDS.976 or g.32468.CDS.2466 or g.32468.CDS.1899 or g.32468.CDS.1881 or g.32468.CDS.1821 or g.32468.CDS.2665 or g.32468.CDS.1374 or g.32468.CDS.2526

8. 1,4-beta-D-Glucan glucohydrolase, reversible
   cellobiose + Water <=> 2 beta D-glucose  (cytosol)
   Genes: g.32468.CDS.2466 or g.32468.CDS.1899 or g.32468.CDS.963 or g.32468.CDS.976 or g.32468.CDS.2526 or g.32468.CDS.1821 or g.32468.CDS.1881 or g.32468.CDS.1374 or g.32468.CDS.2665

9. beta-fructofuranosidase, EC 3.2.1.26
   Water + Sucrose 6-phosphate => D-Fructose + D-Glucose 6-phosphate  (cytosol)
   Genes: g.32468.CDS.2621 or g.32468.CDS.1214

10. glycogen synthase (ADPGlc), EC 2.4.1.21
   ADP alpha-D-glucoside(2-) => ADP + Glycogen + proton  (cytosol)
   Genes: g.32468.CDS.1909

11. glycogen phosphorylase
   Glycogen + hydrogenphosphate => D-Glucose 1-phosphate  (cytosol)
   Genes: g.32468.CDS.223 or g.32468.CDS.2519

12. 3 phospho D glyceroyl phosphate alpha D glucose 1 phosphate 6 phosphotransferase
   3-Phospho-D-glyceroyl phosphate + D-Glucose 1-phosphate <=> 3-Phospho-D-glycerate + Alpha-D-Glucose 1,6-bisphosphate  (cytosol)
   Genes: g.32468.CDS.2601 or g.32468.CDS.3280

13. Glucose-1-phosphate cytidylyltransferase (EC 2.7.7.33)
   CTP + D-Glucose 1-phosphate + proton <=> CDPglucose + Diphosphate  (cytosol)
   Genes: g.32468.CDS.4309

14. Alpha-Glucosidase, EC 3.2.1.20
   Water + Maltose => 2 D-glucose  (cytosol)
   Genes: g.32468.CDS.1334 or g.32468.CDS.1164 or g.32468.CDS.98

15. maltose-6-phosphate hydrolase
   Water + Maltose 6-phosphate => D-Glucose 6-phosphate + D-glucose  (cytosol)
   Genes: g.32468.CDS.1258

16. trehalose-6-phosphate hydrolase, EC 3.2.1.122, 3.2.1.93
   Water + alpha,alpha-Trehalose 6-phosphate => D-Glucose 6-phosphate + D-glucose  (cytosol)
   Genes: g.32468.CDS.1891

Genes: g.32468.CDS.2503, g.32468.CDS.963, g.32468.CDS.976, g.32468.CDS.2466, g.32468.CDS.1899, g.32468.CDS.1881, g.32468.CDS.1821, g.32468.CDS.2665, g.32468.CDS.1374, g.32468.CDS.2526, g.32468.CDS.2621, g.32468.CDS.1214, g.32468.CDS.2601, g.32468.CDS.3280, g.32468.CDS.4309, g.32468.CDS.223, g.32468.CDS.2519, g.32468.CDS.1909, g.32468.CDS.1334, g.32468.CDS.1164, g.32468.CDS.98, g.32468.CDS.1258, g.32468.CDS.1891